One subsystem of matlab (SysBioChalmers/nomenclature-toolbox), a genome-scale metabolic model of an organism or community that the file does not name: 9 reactions and 8 genes.
The model file names no subsystems; reactions are grouped by the subsystem or pathway that their identifiers have in BiGG, VMH, KEGG or MetaCyc, so a group may be only a fragment of its pathway.

reaction | equation | compartment | EC | gene rule | PMID
ATP:nicotinamide-nucleotide adenylyltransferase | ATP + Nicotinate ribonucleotide <=> PPi + Deamido-NAD | cytosol | 2.7.7.1, 2.7.7.18 | kb|g.23407.CDS.149 | -
Deamino-NAD+:ammonia ligase (AMP-forming) | ATP + NH3 + Deamido-NAD => PPi + AMP + NAD | cytosol | 6.3.1.5, 6.3.5.1 | kb|g.23407.CDS.1033 | -
Nicotinate D-ribonucleotide phosphohydrolase | H2O + Nicotinate ribonucleotide => H+ + Phosphate + Nicotinate D-ribonucleoside | cytosol | 3.1.3.5 | kb|g.23407.CDS.1670 or kb|g.23407.CDS.1534 | -
Nicotinate D-ribonucleoside:orthophosphate ribosyltransferase | Phosphate + Nicotinate D-ribonucleoside <=> Ribose 1-phosphate + Niacin | cytosol | 2.4.2.1 | kb|g.23407.CDS.2158 or kb|g.23407.CDS.2100 | -
Nicotinate D-ribonucleotide:pyrophosphate phosphoribosyltransferase | PPi + Nicotinate ribonucleotide <=> H+ + PRPP + Niacin | cytosol | 2.4.2.11 | kb|g.23407.CDS.1908 | -
N-Ribosylnicotinamide:orthophosphate ribosyltransferase | Phosphate + N-Ribosylnicotinamide <=> Ribose 1-phosphate + Nicotinamide | cytosol | 2.4.2.1 | kb|g.23407.CDS.2158 or (kb|g.23407.CDS.2158 or kb|g.23407.CDS.2100) | -
Nicotinamide amidohydrolase | H2O + Nicotinamide => NH3 + Niacin | cytosol | 3.5.1.19, 3.5.1.4 | kb|g.23407.CDS.1941 | -
Nicotinamide ribonucleotide phosphohydrolase | H2O + Nicotinamide ribonucleotide => H+ + Phosphate + N-Ribosylnicotinamide | cytosol | 3.1.3.5 | kb|g.23407.CDS.1670 or kb|g.23407.CDS.1534 | -
L-aspartate oxidase | NADP + L-Aspartate => 2 H+ + NADPH + Iminoaspartate | cytosol | 1.4.3.16 | - | -

Subsystem: Nicotinate and nicotinamide metabolism